A KEGG organism pathway
Organism: Listeria monocytogenes R479a (serotype 1/2a) (Prokaryotes > Bacteria > Bacilli > Listeria)
Genes are placed on KEGG's reference pathway by orthology. The organism may not use every step.

## Reaction sequence 1
1) Pyruvate => (S)-2-Acetolactate. (S)-2-Acetolactate + CO2 <=> 2 Pyruvate (R00226, EC 2.2.1.6). Catalysed by acetolactate synthase I/II/III large subunit: ilvB (LMR479A_2094), alsS (LMR479A_2116); acetolactate synthase I/III small subunit: ilvH (LMR479A_2095).
2) (S)-2-Acetolactate <=> 3-Hydroxy-3-methyl-2-oxobutanoic acid (R05071, EC 1.1.1.86). Catalysed by ketol-acid reductoisomerase: ilvC (LMR479A_2096).
3) 3-Hydroxy-3-methyl-2-oxobutanoic acid => (R)-2,3-Dihydroxy-3-methylbutanoate. (R)-2,3-Dihydroxy-3-methylbutanoate + NADP+ <=> 3-Hydroxy-3-methyl-2-oxobutanoic acid + NADPH + H+ (R04440, EC 1.1.1.86). Catalysed by ketol-acid reductoisomerase: ilvC.
Alternative to steps 2-3: (S)-2-Acetolactate => (R)-2,3-Dihydroxy-3-methylbutanoate. (R)-2,3-Dihydroxy-3-methylbutanoate + NADP+ <=> (S)-2-Acetolactate + NADPH + H+ (R04439, EC 1.1.1.86). Catalysed by ketol-acid reductoisomerase: ilvC.
4) (R)-2,3-Dihydroxy-3-methylbutanoate => 3-Methyl-2-oxobutanoic acid. (R)-2,3-Dihydroxy-3-methylbutanoate <=> 3-Methyl-2-oxobutanoic acid + H2O (R04441, EC 4.2.1.9). Catalysed by dihydroxy-acid dehydratase: ilvD (LMR479A_2093).
5) 3-Methyl-2-oxobutanoic acid <=> L-Valine. L-Valine + 2-Oxoglutarate <=> 3-Methyl-2-oxobutanoic acid + L-Glutamate (R01214, EC 2.6.1.42). Catalysed by branched-chain amino acid aminotransferase: ilvE (LMR479A_1004).
6) New starting compound: 2-Oxobutanoate => (S)-2-Aceto-2-hydroxybutanoate. Pyruvate + 2-Oxobutanoate <=> (S)-2-Aceto-2-hydroxybutanoate + CO2 (R08648, EC 2.2.1.6). Catalysed by acetolactate synthase I/II/III large subunit: ilvB, alsS; acetolactate synthase I/III small subunit: ilvH.
7) (S)-2-Aceto-2-hydroxybutanoate <=> (R)-3-Hydroxy-3-methyl-2-oxopentanoate (R05069, EC 1.1.1.86). Catalysed by ketol-acid reductoisomerase: ilvC.
8) (R)-3-Hydroxy-3-methyl-2-oxopentanoate => (R)-2,3-Dihydroxy-3-methylpentanoate. (R)-2,3-Dihydroxy-3-methylpentanoate + NADP+ <=> (R)-3-Hydroxy-3-methyl-2-oxopentanoate + NADPH + H+ (R05068, EC 1.1.1.86). Catalysed by ketol-acid reductoisomerase: ilvC.
9) (R)-2,3-Dihydroxy-3-methylpentanoate => (S)-3-Methyl-2-oxopentanoic acid. (R)-2,3-Dihydroxy-3-methylpentanoate <=> (S)-3-Methyl-2-oxopentanoic acid + H2O (R05070, EC 4.2.1.9). Catalysed by dihydroxy-acid dehydratase: ilvD.
10) (S)-3-Methyl-2-oxopentanoic acid <=> L-Isoleucine. L-Isoleucine + 2-Oxoglutarate <=> (S)-3-Methyl-2-oxopentanoic acid + L-Glutamate (R02199, EC 2.6.1.42). Catalysed by branched-chain amino acid aminotransferase: ilvE.

## Reaction sequence 2
1) L-Aspartate => 4-Phospho-L-aspartate. ATP + L-Aspartate <=> ADP + 4-Phospho-L-aspartate (R00480, EC 2.7.2.4). Catalysed by aspartate kinase: lysC (LMR479A_1256), dapG (LMR479A_1525), yclM (LMR479A_2498).
2) 4-Phospho-L-aspartate => L-Aspartate 4-semialdehyde. L-Aspartate 4-semialdehyde + Orthophosphate + NADP+ <=> 4-Phospho-L-aspartate + NADPH + H+ (R02291, EC 1.2.1.11). Catalysed by aspartate-semialdehyde dehydrogenase: asd (LMR479A_1526).
3) L-Aspartate 4-semialdehyde => (2S,4S)-4-Hydroxy-2,3,4,5-tetrahydrodipicolinate. L-Aspartate 4-semialdehyde + Pyruvate <=> (2S,4S)-4-Hydroxy-2,3,4,5-tetrahydrodipicolinate + H2O (R10147, EC 4.3.3.7). Catalysed by 4-hydroxy-tetrahydrodipicolinate synthase: dapA (LMR479A_1524).
4) (2S,4S)-4-Hydroxy-2,3,4,5-tetrahydrodipicolinate => 2,3,4,5-Tetrahydrodipicolinate. 2,3,4,5-Tetrahydrodipicolinate + NAD+ + H2O <=> (2S,4S)-4-Hydroxy-2,3,4,5-tetrahydrodipicolinate + NADH + H+ (R04198, EC 1.17.1.8). Catalysed by 4-hydroxy-tetrahydrodipicolinate reductase: dapB (LMR479A_2016). Alternatively: 2,3,4,5-Tetrahydrodipicolinate + NADP+ + H2O <=> (2S,4S)-4-Hydroxy-2,3,4,5-tetrahydrodipicolinate + NADPH + H+ (R04199, EC 1.17.1.8). Catalysed by 4-hydroxy-tetrahydrodipicolinate reductase: dapB.
5) 2,3,4,5-Tetrahydrodipicolinate => N-Acetyl-L-2-amino-6-oxopimelate. 2,3,4,5-Tetrahydrodipicolinate + Acetyl-CoA + H2O <=> N-Acetyl-L-2-amino-6-oxopimelate + CoA (R04364, EC 2.3.1.89). Catalysed by tetrahydrodipicolinate N-acetyltransferase: dapH (LMR479A_1037).
6) N-Acetyl-L-2-amino-6-oxopimelate => N6-Acetyl-LL-2,6-diaminoheptanedioate. N6-Acetyl-LL-2,6-diaminoheptanedioate + 2-Oxoglutarate <=> N-Acetyl-L-2-amino-6-oxopimelate + L-Glutamate (R04467, EC 2.6.1.-). Catalysed by aminotransferase: dapG (LMR479A_1032).
7) N6-Acetyl-LL-2,6-diaminoheptanedioate => LL-2,6-Diaminoheptanedioate. N6-Acetyl-LL-2,6-diaminoheptanedioate + H2O <=> Acetate + LL-2,6-Diaminoheptanedioate (R02733, EC 3.5.1.47). Catalysed by N-acetyldiaminopimelate deacetylase: dapL (LMR479A_1038).
8) LL-2,6-Diaminoheptanedioate <=> meso-2,6-Diaminoheptanedioate (R02735, EC 5.1.1.7). Catalysed by diaminopimelate epimerase: dapF (LMR479A_2128).
9) meso-2,6-Diaminoheptanedioate => L-Lysine. meso-2,6-Diaminoheptanedioate <=> L-Lysine + CO2 (R00451, EC 4.1.1.20). Catalysed by diaminopimelate decarboxylase: lysA (LMR479A_2062).

## Reaction sequence 3 (genes listed for only part of it)
1) L-Aspartate => 4-Phospho-L-aspartate. Reaction R00480 (lysC, dapG, yclM), as in step 1 of reaction sequence 2.
2) 4-Phospho-L-aspartate => L-Aspartate 4-semialdehyde. Reaction R02291 (asd), as in step 2 of reaction sequence 2.
3) L-Aspartate 4-semialdehyde => L-Homoserine. L-Homoserine + NAD+ <=> L-Aspartate 4-semialdehyde + NADH + H+ (R01773, EC 1.1.1.3). Catalysed by homoserine dehydrogenase: hom (LMR479A_2675). Alternatively: L-Homoserine + NADP+ <=> L-Aspartate 4-semialdehyde + NADPH + H+ (R01775, EC 1.1.1.3). Catalysed by homoserine dehydrogenase: hom.
4) L-Homoserine => O-Succinyl-L-homoserine. Succinyl-CoA + L-Homoserine <=> CoA + O-Succinyl-L-homoserine (R01777, EC 2.3.1.46). Catalysed by homoserine O-acetyltransferase/O-succinyltransferase: metX (LMR479A_0606).
5) O-Succinyl-L-homoserine => L-Cystathionine. O-Succinyl-L-homoserine + L-Cysteine <=> L-Cystathionine + Succinate (R03260, EC 2.5.1.48). Catalysed by cystathionine gamma-synthase: metI (LMR479A_1779).
6) From the product of step 3: L-Homoserine => O-Phospho-L-homoserine. ATP + L-Homoserine <=> ADP + O-Phospho-L-homoserine (R01771, EC 2.7.1.39). Catalysed by homoserine kinase: thrB (LMR479A_2673).
7) O-Phospho-L-homoserine => L-Cystathionine. Reaction R13363. No gene is listed for this step.
8) L-Cystathionine => L-Homocysteine. L-Cystathionine + H2O <=> L-Homocysteine + Ammonia + Pyruvate (R01286, EC 4.4.1.13). Catalysed by cysteine-S-conjugate beta-lyase: metC (LMR479A_1778); cysteine-S-conjugate beta-lyase: LMR479A_2494.
9) L-Homocysteine => L-Methionine. 5-Methyltetrahydrofolate + L-Homocysteine <=> Tetrahydrofolate + L-Methionine (R00946, EC 2.1.1.13). Catalysed by methionine synthase / methylenetetrahydrofolate reductase (NADH): samT (LMR479A_1777). Alternatively: 5-Methyltetrahydropteroyltri-L-glutamate + L-Homocysteine <=> Tetrahydropteroyltri-L-glutamate + L-Methionine (R04405, EC 2.1.1.14). Catalysed by 5-methyltetrahydropteroyltriglutamate--homocysteine methyltransferase: metE (LMR479A_1780).

## Reaction sequence 4
1) Phosphoenolpyruvate + D-Erythrose 4-phosphate => 2-Dehydro-3-deoxy-D-arabino-heptonate 7-phosphate. Phosphoenolpyruvate + D-Erythrose 4-phosphate + H2O <=> 2-Dehydro-3-deoxy-D-arabino-heptonate 7-phosphate + Orthophosphate (R01826, EC 2.5.1.54). Catalysed by 3-deoxy-7-phosphoheptulonate synthase / chorismate mutase: aroA (LMR479A_1696).
2) 2-Dehydro-3-deoxy-D-arabino-heptonate 7-phosphate => 3-Dehydroquinate. 2-Dehydro-3-deoxy-D-arabino-heptonate 7-phosphate <=> 3-Dehydroquinate + Orthophosphate (R03083, EC 4.2.3.4). Catalysed by 3-dehydroquinate synthase: aroB (LMR479A_2036).
3) 3-Dehydroquinate => 3-Dehydroshikimate. 3-Dehydroquinate <=> 3-Dehydroshikimate + H2O (R03084, EC 4.2.1.10). Catalysed by 3-dehydroquinate dehydratase I: aroC (LMR479A_0498).
4) 3-Dehydroshikimate => Shikimate. Shikimate + NADP+ <=> 3-Dehydroshikimate + NADPH + H+ (R02413, EC 1.1.1.25). Catalysed by shikimate dehydrogenase: aroD (LMR479A_1580).
5) Shikimate => Shikimate 3-phosphate. ATP + Shikimate <=> ADP + Shikimate 3-phosphate (R02412, EC 2.7.1.71). Catalysed by shikimate kinase: aroK (LMR479A_1854).
6) Shikimate 3-phosphate => 5-O-(1-Carboxyvinyl)-3-phosphoshikimate. Phosphoenolpyruvate + Shikimate 3-phosphate <=> Orthophosphate + 5-O-(1-Carboxyvinyl)-3-phosphoshikimate (R03460, EC 2.5.1.19). Catalysed by 3-phosphoshikimate 1-carboxyvinyltransferase: aroA (LMR479A_2032).
7) 5-O-(1-Carboxyvinyl)-3-phosphoshikimate => Chorismate. 5-O-(1-Carboxyvinyl)-3-phosphoshikimate <=> Chorismate + Orthophosphate (R01714, EC 4.2.3.5). Catalysed by chorismate synthase: aroF (LMR479A_2037).

## Reaction sequence 5
1) Chorismate => Anthranilate. Chorismate + Ammonia <=> Anthranilate + Pyruvate + H2O (R00985, EC 4.1.3.27). Catalysed by anthranilate synthase component I: trpE (LMR479A_1730); anthranilate synthase component II: pabA (LMR479A_1729), pabA (LMR479A_2886). Alternatively: Chorismate + L-Glutamine <=> Anthranilate + Pyruvate + L-Glutamate (R00986, EC 4.1.3.27). Catalysed by anthranilate synthase component I: trpE; anthranilate synthase component II: pabA.
2) Anthranilate => N-(5-Phospho-D-ribosyl)anthranilate. N-(5-Phospho-D-ribosyl)anthranilate + Diphosphate <=> Anthranilate + 5-Phospho-alpha-D-ribose 1-diphosphate (R01073, EC 2.4.2.18). Catalysed by anthranilate phosphoribosyltransferase: trpD (LMR479A_1728).
3) N-(5-Phospho-D-ribosyl)anthranilate <=> 1-(2-Carboxyphenylamino)-1-deoxy-D-ribulose 5-phosphate (R03509, EC 5.3.1.24). Catalysed by phosphoribosylanthranilate isomerase: trpF (LMR479A_1726).
4) 1-(2-Carboxyphenylamino)-1-deoxy-D-ribulose 5-phosphate => Indoleglycerol phosphate. 1-(2-Carboxyphenylamino)-1-deoxy-D-ribulose 5-phosphate <=> Indoleglycerol phosphate + CO2 + H2O (R03508, EC 4.1.1.48). Catalysed by indole-3-glycerol phosphate synthase: trpC (LMR479A_1727).
5) Indoleglycerol phosphate => L-Tryptophan. L-Serine + Indoleglycerol phosphate <=> L-Tryptophan + D-Glyceraldehyde 3-phosphate + H2O (R02722, EC 4.2.1.20). Catalysed by tryptophan synthase alpha chain: trpA (LMR479A_1724); tryptophan synthase beta chain: trpB (LMR479A_1725).

## Reaction sequence 6
1) Glycerone phosphate <=> D-Glyceraldehyde 3-phosphate. D-Glyceraldehyde 3-phosphate <=> Glycerone phosphate (R01015, EC 5.3.1.1). Catalysed by triosephosphate isomerase (TIM): tpiA (LMR479A_0357), tpiA (LMR479A_2582).
2) D-Glyceraldehyde 3-phosphate <=> 3-Phospho-D-glyceroyl phosphate. D-Glyceraldehyde 3-phosphate + Orthophosphate + NAD+ <=> 3-Phospho-D-glyceroyl phosphate + NADH + H+ (R01061, EC 1.2.1.12). Catalysed by glyceraldehyde 3-phosphate dehydrogenase (phosphorylating): gapA (LMR479A_2584).
3) 3-Phospho-D-glyceroyl phosphate <=> 3-Phospho-D-glycerate. ATP + 3-Phospho-D-glycerate <=> ADP + 3-Phospho-D-glyceroyl phosphate (R01512, EC 2.7.2.3). Catalysed by phosphoglycerate kinase: pgk (LMR479A_2583).
4) 3-Phospho-D-glycerate <=> 2-Phospho-D-glycerate. 2-Phospho-D-glycerate <=> 3-Phospho-D-glycerate (R01518, EC 5.4.2.11, 5.4.2.12). Catalysed by 2,3-bisphosphoglycerate-dependent phosphoglycerate mutase: gpmA (LMR479A_2319); 2,3-bisphosphoglycerate-independent phosphoglycerate mutase: pgm (LMR479A_2581).
5) 2-Phospho-D-glycerate <=> Phosphoenolpyruvate. 2-Phospho-D-glycerate <=> Phosphoenolpyruvate + H2O (R00658, EC 4.2.1.11). Catalysed by enolase 1/2/3: eno (LMR479A_2580).
6) Phosphoenolpyruvate => Pyruvate. ATP + Pyruvate <=> ADP + Phosphoenolpyruvate (R00200, EC 2.7.1.40). Catalysed by pyruvate kinase: pyk (LMR479A_1664).

## Reaction sequence 7
1) L-Glutamate => N-Acetyl-L-glutamate. Acetyl-CoA + L-Glutamate <=> CoA + N-Acetyl-L-glutamate (R00259, EC 2.3.1.1). Catalysed by glutamate N-acetyltransferase / amino-acid N-acetyltransferase: argJ (LMR479A_1684).
2) N-Acetyl-L-glutamate => N-Acetyl-L-glutamate 5-phosphate. ATP + N-Acetyl-L-glutamate <=> ADP + N-Acetyl-L-glutamate 5-phosphate (R02649, EC 2.7.2.8). Catalysed by acetylglutamate kinase: argB (LMR479A_1683).
3) N-Acetyl-L-glutamate 5-phosphate => N-Acetyl-L-glutamate 5-semialdehyde. N-Acetyl-L-glutamate 5-semialdehyde + Orthophosphate + NADP+ <=> N-Acetyl-L-glutamate 5-phosphate + NADPH + H+ (R03443, EC 1.2.1.38). Catalysed by N-acetyl-gamma-glutamyl-phosphate reductase: argC (LMR479A_1685).
4) N-Acetyl-L-glutamate 5-semialdehyde => N-Acetylornithine. N-Acetylornithine + 2-Oxoglutarate <=> N-Acetyl-L-glutamate 5-semialdehyde + L-Glutamate (R02283, EC 2.6.1.11). Catalysed by acetylornithine/N-succinyldiaminopimelate aminotransferase: argD (LMR479A_1682).
5) N-Acetylornithine => L-Ornithine. N-Acetylornithine + L-Glutamate <=> L-Ornithine + N-Acetyl-L-glutamate (R02282, EC 2.3.1.35). Catalysed by glutamate N-acetyltransferase / amino-acid N-acetyltransferase: argJ.

## Reaction sequence 8
1) D-Fructose 6-phosphate + D-Glyceraldehyde 3-phosphate <=> D-Erythrose 4-phosphate + D-Xylulose 5-phosphate (R01067, EC 2.2.1.1). Catalysed by transketolase: tkt (LMR479A_0353), LMR479A_1059, LMR479A_1060, tkt (LMR479A_1389), tkt (LMR479A_2796).
2) D-Erythrose 4-phosphate + D-Fructose 6-phosphate <=> Sedoheptulose 7-phosphate + D-Glyceraldehyde 3-phosphate. Sedoheptulose 7-phosphate + D-Glyceraldehyde 3-phosphate <=> D-Erythrose 4-phosphate + D-Fructose 6-phosphate (R08575, EC 2.2.1.2). Catalysed by transaldolase: ywjH (LMR479A_0354), ywjH (LMR479A_2880).
3) Sedoheptulose 7-phosphate + D-Glyceraldehyde 3-phosphate <=> D-Ribose 5-phosphate + D-Xylulose 5-phosphate (R01641, EC 2.2.1.1). Catalysed by transketolase: tkt, LMR479A_1059, LMR479A_1060.
4) D-Xylulose 5-phosphate <=> D-Ribulose 5-phosphate. D-Ribulose 5-phosphate <=> D-Xylulose 5-phosphate (R01529, EC 5.1.3.1). Catalysed by ribulose-phosphate 3-epimerase: LMR479A_0506, rpe (LMR479A_0512), rpe (LMR479A_0754), rpe (LMR479A_1928), rpe (LMR479A_2795), rpe (LMR479A_2797).
5) D-Ribulose 5-phosphate <=> D-Ribose 5-phosphate. D-Ribose 5-phosphate <=> D-Ribulose 5-phosphate (R01056, EC 5.3.1.6). Catalysed by ribose 5-phosphate isomerase A: rpiA (LMR479A_1001); ribose 5-phosphate isomerase B: rpiB (LMR479A_0356), rpiB (LMR479A_0505), rpiB (LMR479A_0755), ywlF (LMR479A_2798), ywlF (LMR479A_2810).

## Reaction sequence 9
1) Oxaloacetate + Acetyl-CoA => Citrate. Citrate + CoA <=> Acetyl-CoA + H2O + Oxaloacetate (R00351, EC 2.3.3.1, 2.3.3.5). Catalysed by citrate synthase: citZ (LMR479A_1661).
2) Citrate => Isocitrate. Citrate <=> cis-Aconitate + H2O (R01325, EC 4.2.1.3). Catalysed by aconitate hydratase: citB (LMR479A_1738). Then: Isocitrate <=> cis-Aconitate + H2O (R01900, EC 4.2.1.3). Catalysed by aconitate hydratase: citB. Alternatively: Citrate <=> Isocitrate (R01324, EC 4.2.1.3). Catalysed by aconitate hydratase: citB.
3) Isocitrate => 2-Oxoglutarate. Isocitrate + NADP+ <=> Oxalosuccinate + NADPH + H+ (R01899, EC 1.1.1.42). Catalysed by isocitrate dehydrogenase: icd (LMR479A_1660). Then: Oxalosuccinate <=> 2-Oxoglutarate + CO2 (R00268, EC 1.1.1.42). Catalysed by isocitrate dehydrogenase: icd. Alternatively: Isocitrate + NADP+ <=> 2-Oxoglutarate + CO2 + NADPH + H+ (R00267, EC 1.1.1.42). Catalysed by isocitrate dehydrogenase: icd.

## Reaction sequence 10
1) L-Glutamate => L-Glutamyl 5-phosphate. ATP + L-Glutamate <=> ADP + L-Glutamyl 5-phosphate (R00239, EC 2.7.2.11). Catalysed by glutamate 5-kinase: proB (LMR479A_1343).
2) L-Glutamyl 5-phosphate => L-Glutamate 5-semialdehyde. L-Glutamate 5-semialdehyde + Orthophosphate + NADP+ <=> L-Glutamyl 5-phosphate + NADPH + H+ (R03313, EC 1.2.1.41). Catalysed by glutamate-5-semialdehyde dehydrogenase: proA (LMR479A_1342).
3) L-Glutamate 5-semialdehyde => (S)-1-Pyrroline-5-carboxylate. L-Glutamate 5-semialdehyde <=> (S)-1-Pyrroline-5-carboxylate + H2O (R03314). Non-enzymatic.
4) (S)-1-Pyrroline-5-carboxylate => L-Proline. L-Proline + NADP+ <=> (S)-1-Pyrroline-5-carboxylate + NADPH + H+ (R01251, EC 1.5.1.2). Catalysed by pyrroline-5-carboxylate reductase: proC (LMR479A_0407), LMR479A_1475.

## Reaction sequence 11
1) Carbamoyl phosphate + L-Ornithine => L-Citrulline. Carbamoyl phosphate + L-Ornithine <=> Orthophosphate + L-Citrulline (R01398, EC 2.1.3.3). Catalysed by ornithine carbamoyltransferase: argF (LMR479A_1681).
2) L-Citrulline + L-Aspartate => N-(L-Arginino)succinate. ATP + L-Citrulline + L-Aspartate <=> AMP + Diphosphate + N-(L-Arginino)succinate (R01954, EC 6.3.4.5). Catalysed by argininosuccinate synthase: argG (LMR479A_2202).
3) N-(L-Arginino)succinate => L-Arginine + Fumarate. N-(L-Arginino)succinate <=> Fumarate + L-Arginine (R01086, EC 4.3.2.1). Catalysed by argininosuccinate lyase: argH (LMR479A_2203).

## Reaction sequence 12
1) L-Serine => O-Acetyl-L-serine. L-Serine + Acetyl-CoA <=> O-Acetyl-L-serine + CoA (R00586, EC 2.3.1.30). Catalysed by serine O-acetyltransferase: cysE (LMR479A_0251).
2) O-Acetyl-L-serine + Hydrogen sulfide => L-Cysteine. O-Acetyl-L-serine + Hydrogen sulfide <=> L-Cysteine + Acetate (R00897, EC 2.5.1.47). Catalysed by cysteine synthase: cysK (LMR479A_0232).

## Reaction sequence 13 (genes listed for only part of it)
1) L-Aspartate => 4-Phospho-L-aspartate. Reaction R00480 (lysC, dapG, yclM), as in step 1 of reaction sequence 2.
2) 4-Phospho-L-aspartate => L-Aspartate 4-semialdehyde. Reaction R02291 (asd), as in step 2 of reaction sequence 2.
3) L-Aspartate 4-semialdehyde => (2S,4S)-4-Hydroxy-2,3,4,5-tetrahydrodipicolinate. Reaction R10147 (dapA), as in step 3 of reaction sequence 2.
4) (2S,4S)-4-Hydroxy-2,3,4,5-tetrahydrodipicolinate => 2,3,4,5-Tetrahydrodipicolinate. Reaction R04198 (dapB), as in step 4 of reaction sequence 2. Alternatively: Reaction R04199 (dapB), as in step 4 of reaction sequence 2.
5) 2,3,4,5-Tetrahydrodipicolinate => N-Succinyl-2-L-amino-6-oxoheptanedioate. Reaction R04365. No gene is listed for this step.
6) N-Succinyl-2-L-amino-6-oxoheptanedioate => N-Succinyl-LL-2,6-diaminoheptanedioate. N-Succinyl-LL-2,6-diaminoheptanedioate + 2-Oxoglutarate <=> N-Succinyl-2-L-amino-6-oxoheptanedioate + L-Glutamate (R04475, EC 2.6.1.17). Catalysed by acetylornithine/N-succinyldiaminopimelate aminotransferase: argD.
7) N-Succinyl-LL-2,6-diaminoheptanedioate => LL-2,6-Diaminoheptanedioate. N-Succinyl-LL-2,6-diaminoheptanedioate + H2O <=> Succinate + LL-2,6-Diaminoheptanedioate (R02734, EC 3.5.1.18). Catalysed by succinyl-diaminopimelate desuccinylase: dapE (LMR479A_0284), ytjP (LMR479A_1717).
8) LL-2,6-Diaminoheptanedioate => meso-2,6-Diaminoheptanedioate. Reaction R02735 (dapF), as in step 8 of reaction sequence 2.
9) meso-2,6-Diaminoheptanedioate => L-Lysine. Reaction R00451 (lysA), as in step 9 of reaction sequence 2.

## Reaction sequence 14 (genes listed for only part of it)
1) 5-Phospho-alpha-D-ribose 1-diphosphate => 1-(5-Phospho-D-ribosyl)-ATP. 1-(5-Phospho-D-ribosyl)-ATP + Diphosphate <=> ATP + 5-Phospho-alpha-D-ribose 1-diphosphate (R01071, EC 2.4.2.17). Catalysed by ATP phosphoribosyltransferase: hisG (LMR479A_0580); ATP phosphoribosyltransferase regulatory subunit: hisZ (LMR479A_0581).
2) 1-(5-Phospho-D-ribosyl)-ATP => Phosphoribosyl-AMP. Reaction R04035. No gene is listed for this step.
3) Phosphoribosyl-AMP => 5-(5-Phospho-D-ribosylaminoformimino)-1-(5-phosphoribosyl)-imidazole-4-carboxamide. Reaction R04037. No gene is listed for this step.
4) 5-(5-Phospho-D-ribosylaminoformimino)-1-(5-phosphoribosyl)-imidazole-4-carboxamide <=> N-(5'-Phospho-D-1'-ribulosylformimino)-5-amino-1-(5''-phospho-D-ribosyl)-4-imidazolecarboxamide (R04640, EC 5.3.1.16). Catalysed by phosphoribosylformimino-5-aminoimidazole carboxamide ribotide isomerase: hisA (LMR479A_0576).
5) N-(5'-Phospho-D-1'-ribulosylformimino)-5-amino-1-(5''-phospho-D-ribosyl)-4-imidazolecarboxamide => D-erythro-1-(Imidazol-4-yl)glycerol 3-phosphate. N-(5'-Phospho-D-1'-ribulosylformimino)-5-amino-1-(5''-phospho-D-ribosyl)-4-imidazolecarboxamide + L-Glutamine <=> D-erythro-1-(Imidazol-4-yl)glycerol 3-phosphate + 1-(5'-Phosphoribosyl)-5-amino-4-imidazolecarboxamide + L-Glutamate (R04558, EC 4.3.2.10). Catalysed by imidazole glycerol-phosphate synthase subunit HisF: hisF (LMR479A_0575); imidazole glycerol-phosphate synthase subunit HisH: hisH (LMR479A_0577).
6) D-erythro-1-(Imidazol-4-yl)glycerol 3-phosphate => 3-(Imidazol-4-yl)-2-oxopropyl phosphate. D-erythro-1-(Imidazol-4-yl)glycerol 3-phosphate <=> 3-(Imidazol-4-yl)-2-oxopropyl phosphate + H2O (R03457, EC 4.2.1.19). Catalysed by imidazoleglycerol-phosphate dehydratase: hisB (LMR479A_0578).
7) 3-(Imidazol-4-yl)-2-oxopropyl phosphate => L-Histidinol phosphate. L-Histidinol phosphate + 2-Oxoglutarate <=> 3-(Imidazol-4-yl)-2-oxopropyl phosphate + L-Glutamate (R03243, EC 2.6.1.9). Catalysed by histidinol-phosphate aminotransferase: hisC (LMR479A_2034).
8) L-Histidinol phosphate => L-Histidinol. L-Histidinol phosphate + H2O <=> L-Histidinol + Orthophosphate (R03013, EC 3.1.3.15). Catalysed by histidinol-phosphatase (PHP family): hisK (LMR479A_0582).
9) L-Histidinol => L-Histidinal. L-Histidinol + NAD+ <=> L-Histidinal + NADH + H+ (R03012, EC 1.1.1.23). Catalysed by histidinol dehydrogenase: hisD (LMR479A_0579).
10) L-Histidinal => L-Histidine. L-Histidinal + H2O + NAD+ <=> L-Histidine + NADH + H+ (R01163, EC 1.1.1.23). Catalysed by histidinol dehydrogenase: hisD.

## Reaction sequence 15
1) Chorismate <=> Prephenate (R01715, EC 5.4.99.5). Catalysed by chorismate mutase: aroH (LMR479A_2035); 3-deoxy-7-phosphoheptulonate synthase / chorismate mutase: aroA.
2) Prephenate => Phenylpyruvate. Prephenate <=> Phenylpyruvate + H2O + CO2 (R01373, EC 4.2.1.51). Catalysed by prephenate dehydratase: pheA (LMR479A_1629).
3) Phenylpyruvate => L-Phenylalanine. L-Phenylalanine + 2-Oxoglutarate <=> Phenylpyruvate + L-Glutamate (R00694, EC 2.6.1.1, 2.6.1.9). Catalysed by aspartate aminotransferase: aspB (LMR479A_2006); histidinol-phosphate aminotransferase: hisC.

## Reaction sequence 16
1) Chorismate => Prephenate. Reaction R01715 (aroH, aroA), as in step 1 of reaction sequence 15.
2) Prephenate => 3-(4-Hydroxyphenyl)pyruvate. Prephenate + NAD+ <=> 3-(4-Hydroxyphenyl)pyruvate + CO2 + NADH + H+ (R01728, EC 1.3.1.12). Catalysed by prephenate dehydrogenase: tyrA (LMR479A_2033).
3) 3-(4-Hydroxyphenyl)pyruvate => L-Tyrosine. L-Tyrosine + 2-Oxoglutarate <=> 3-(4-Hydroxyphenyl)pyruvate + L-Glutamate (R00734, EC 2.6.1.1, 2.6.1.9). Catalysed by aspartate aminotransferase: aspB; histidinol-phosphate aminotransferase: hisC.

## Reaction sequence 17 (genes listed for only part of it)
1) Pyruvate => (R)-2-Methylmalate. Reaction R07399. No gene is listed for this step.
2) (R)-2-Methylmalate => 2-Methylmaleate. (R)-2-Methylmalate <=> 2-Methylmaleate + H2O (R03896, EC 4.2.1.35). Catalysed by 3-isopropylmalate/(R)-2-methylmalate dehydratase large subunit: leuC (LMR479A_2099); 3-isopropylmalate/(R)-2-methylmalate dehydratase small subunit: leuD (LMR479A_2100).
3) 2-Methylmaleate => D-erythro-3-Methylmalate. 2-Methylmaleate + H2O <=> D-erythro-3-Methylmalate (R03898, EC 4.2.1.35). Catalysed by 3-isopropylmalate/(R)-2-methylmalate dehydratase large subunit: leuC; 3-isopropylmalate/(R)-2-methylmalate dehydratase small subunit: leuD.
4) D-erythro-3-Methylmalate => 2-Oxobutanoate. 2-Oxobutanoate + CO2 + NADH + H+ <=> D-erythro-3-Methylmalate + NAD+ (R00994, EC 1.1.1.85). Catalysed by 3-isopropylmalate dehydrogenase: leuB (LMR479A_2098).

## Reaction sequence 18 (genes listed for only part of it)
1) L-Methionine => S-Adenosyl-L-methionine. Orthophosphate + Diphosphate + S-Adenosyl-L-methionine <=> ATP + L-Methionine + H2O (R00177, EC 2.5.1.6). Catalysed by S-adenosylmethionine synthetase: metK (LMR479A_1763).
2) S-Adenosyl-L-methionine => S-Adenosyl-L-homocysteine. Reaction R10404. No gene is listed for this step.
3) S-Adenosyl-L-homocysteine => S-Ribosyl-L-homocysteine. S-Adenosyl-L-homocysteine + H2O <=> S-Ribosyl-L-homocysteine + Adenine (R00194, EC 3.2.2.9). Catalysed by adenosylhomocysteine nucleosidase: mtnN (LMR479A_1587).
4) S-Ribosyl-L-homocysteine => L-Homocysteine. S-Ribosyl-L-homocysteine <=> (S)-4,5-Dihydroxypentane-2,3-dione + L-Homocysteine (R01291, EC 4.4.1.21). Catalysed by S-ribosylhomocysteine lyase: luxS (LMR479A_1372).
5) L-Homocysteine => L-Cystathionine. Reaction R10305. No gene is listed for this step.
6) L-Cystathionine => L-Cysteine. Reaction R01001. No gene is listed for this step.

## Reaction sequence 19 (genes listed for only part of it)
1) 3-Phospho-D-glycerate <=> 3-Phosphonooxypyruvate. 3-Phospho-D-glycerate + NAD+ <=> 3-Phosphonooxypyruvate + NADH + H+ (R01513, EC 1.1.1.95). Catalysed by D-3-phosphoglycerate dehydrogenase / 2-oxoglutarate reductase: LMR479A_2962.
2) 3-Phosphonooxypyruvate <=> O-Phospho-L-serine. O-Phospho-L-serine + 2-Oxoglutarate <=> 3-Phosphonooxypyruvate + L-Glutamate (R04173, EC 2.6.1.52). Catalysed by phosphoserine aminotransferase: serC (LMR479A_2963).
3) O-Phospho-L-serine => L-Serine. Reaction R00582. No gene is listed for this step.

## Reaction sequence 20 (genes listed for only part of it)
1) D-Ribulose 5-phosphate + Formaldehyde <=> D-arabino-Hex-3-ulose 6-phosphate. Reaction R05338. No gene is listed for this step.
2) D-arabino-Hex-3-ulose 6-phosphate <=> D-Fructose 6-phosphate. Reaction R05339. No gene is listed for this step.
3) D-Fructose 6-phosphate <=> D-Fructose 1,6-bisphosphate. ATP + D-Fructose 6-phosphate <=> ADP + D-Fructose 1,6-bisphosphate (R00756, EC 2.7.1.11). Catalysed by 6-phosphofructokinase 1: pfkA (LMR479A_1665).
4) D-Fructose 1,6-bisphosphate <=> D-Glyceraldehyde 3-phosphate. D-Fructose 1,6-bisphosphate <=> Glycerone phosphate + D-Glyceraldehyde 3-phosphate (R01068, EC 4.1.2.13). Catalysed by fructose-bisphosphate aldolase, class II: LMR479A_0370, gatY (LMR479A_2245), LMR479A_2246.

## Further reactions
L-Threonine => 2-Oxobutanoate. L-Threonine <=> 2-Oxobutanoate + Ammonia (R00996, EC 4.3.1.19). Catalysed by threonine dehydratase: ilvA (LMR479A_2101).
O-Phospho-L-homoserine => L-Threonine. O-Phospho-L-homoserine + H2O <=> L-Threonine + Orthophosphate (R01466, EC 4.2.3.1). Catalysed by threonine synthase: thrC (LMR479A_2674).
L-Arogenate => L-Phenylalanine. L-Arogenate <=> L-Phenylalanine + H2O + CO2 (R00691, EC 4.2.1.51). Catalysed by prephenate dehydratase: pheA.
D-Ribose 5-phosphate => 5-Phospho-alpha-D-ribose 1-diphosphate. ATP + D-Ribose 5-phosphate <=> AMP + 5-Phospho-alpha-D-ribose 1-diphosphate (R01049, EC 2.7.6.1). Catalysed by ribose-phosphate pyrophosphokinase: prs (LMR479A_0208), prs (LMR479A_0516).
Pyruvate => Oxaloacetate. ATP + Pyruvate + HCO3- <=> ADP + Orthophosphate + Oxaloacetate (R00344, EC 6.4.1.1). Catalysed by pyruvate carboxylase: pycA (LMR479A_1100).
3-Methyl-2-oxobutanoic acid => alpha-Isopropylmalate. alpha-Isopropylmalate + CoA <=> Acetyl-CoA + 3-Methyl-2-oxobutanoic acid + H2O (R01213, EC 2.3.3.13). Catalysed by 2-isopropylmalate synthase: leuA (LMR479A_2097).
alpha-Isopropylmalate => (2R,3S)-3-Isopropylmalate. (2R,3S)-3-Isopropylmalate <=> alpha-Isopropylmalate (R10170, EC 4.2.1.33). Catalysed by 3-isopropylmalate/(R)-2-methylmalate dehydratase large subunit: leuC; 3-isopropylmalate/(R)-2-methylmalate dehydratase small subunit: leuD.
(2R,3S)-3-Isopropylmalate => 4-Methyl-2-oxopentanoate. (2R,3S)-3-Isopropylmalate + NAD+ <=> 4-Methyl-2-oxopentanoate + CO2 + NADH + H+ (R10052, EC 1.1.1.85). Catalysed by 3-isopropylmalate dehydrogenase: leuB.
L-Aspartate <=> Oxaloacetate. L-Aspartate + 2-Oxoglutarate <=> Oxaloacetate + L-Glutamate (R00355, EC 2.6.1.1). Catalysed by aspartate aminotransferase: aspB.
L-Aspartate => L-Asparagine. ATP + L-Aspartate + L-Glutamine + H2O <=> AMP + Diphosphate + L-Asparagine + L-Glutamate (R00578, EC 6.3.5.4). Catalysed by asparagine synthase (glutamine-hydrolysing): asnB (LMR479A_1762).
L-Glutamate => L-Glutamine. ATP + L-Glutamate + Ammonia <=> ADP + Orthophosphate + L-Glutamine (R00253, EC 6.3.1.2). Catalysed by glutamine synthetase: glnA (LMR479A_1383).
L-Glutamine => L-Glutamate. 2 L-Glutamate + NADP+ <=> L-Glutamine + 2-Oxoglutarate + NADPH + H+ (R00114, EC 1.4.1.13). Catalysed by glutamate synthase (NADPH) large chain: gltA (LMR479A_1838); glutamate synthase (NADPH) small chain: gltB (LMR479A_1837).
Glycine <=> L-Serine. 5,10-Methylenetetrahydrofolate + Glycine + H2O <=> Tetrahydrofolate + L-Serine (R00945, EC 2.1.2.1). Catalysed by glycine hydroxymethyltransferase: glyA (LMR479A_2667).
L-Serine => Pyruvate. L-Serine <=> Pyruvate + Ammonia (R00220, EC 4.3.1.17, 4.3.1.19). Catalysed by L-serine dehydratase: sdaAA (LMR479A_1922), sdaAB (LMR479A_1923); threonine dehydratase: ilvA.
(S)-1-Pyrroline-5-carboxylate => L-Proline. L-Proline + NAD+ <=> (S)-1-Pyrroline-5-carboxylate + NADH + H+ (R01248, EC 1.5.1.2). Catalysed by pyrroline-5-carboxylate reductase: proC, LMR479A_1475.
O-Phospho-L-serine => L-Cysteine. O-Phospho-L-serine + Hydrogen sulfide <=> L-Cysteine + Orthophosphate (R07274, EC 2.5.1.47). Catalysed by cysteine synthase: cysK.
L-Histidinol => L-Histidine. L-Histidinol + 2 NAD+ + H2O <=> L-Histidine + 2 NADH + 2 H+ (R01158, EC 1.1.1.23). Catalysed by histidinol dehydrogenase: hisD.
L-Leucine <=> 4-Methyl-2-oxopentanoate. L-Leucine + 2-Oxoglutarate <=> 4-Methyl-2-oxopentanoate + L-Glutamate (R01090, EC 2.6.1.42). Catalysed by branched-chain amino acid aminotransferase: ilvE.

The pathway described above: Biosynthesis of amino acids - Listeria monocytogenes R479a (serotype 1/2a)
KEGG pathway lmr01230
Class: Pathway map

## Modules complete in this genome
Valine/isoleucine biosynthesis, pyruvate => valine / 2-oxobutanoate => isoleucine (M00019)
Cysteine biosynthesis, serine => cysteine (M00021)
Shikimate pathway, phosphoenolpyruvate + erythrose-4P => chorismate (M00022)
Tryptophan biosynthesis, chorismate => tryptophan (M00023)
Ornithine biosynthesis, glutamate => ornithine (M00028)
Citrate cycle, first carbon oxidation, oxaloacetate => 2-oxoglutarate (M00010)
Glycolysis, core module involving three-carbon compounds (M00002)
PRPP biosynthesis, ribose-5P => PRPP (M00005)
Lysine biosynthesis, acetyl-DAP pathway, aspartate => lysine (M00525)
Pentose phosphate pathway, non-oxidative phase, fructose-6P => ribose-5P (M00007)
Proline biosynthesis, glutamate => proline (M00015)
Methionine biosynthesis, aspartate => homoserine => methionine (M00017)
Threonine biosynthesis, aspartate => homoserine => threonine (M00018)
Isoleucine biosynthesis, threonine => 2-oxobutanoate => isoleucine (M00570)
Leucine biosynthesis, 2-oxoisovalerate => 2-oxoisocaproate (M00432)
Arginine biosynthesis, ornithine => arginine (M00844)
